Cardiolipin Biosynthesis CL(22:5(7Z,10Z,13Z,16Z,19Z)/16:0/18:1(9Z)/22:5(7Z,10Z,13Z,16Z,19Z)) (SMP0234068)

Organism: Homo sapiens
Category: Metabolite Pathway / Metabolic

Reactions among these elements:
1. Cytidine triphosphate + PA(22:5(7Z,10Z,13Z,16Z,19Z)/16:0) => Pyrophosphate + CDP-DG(22:5(7Z,10Z,13Z,16Z,19Z)/16:0); catalyst: Phosphatidate cytidylyltransferase 2 (CDS2)
2. Dihydroxyacetone phosphate + NADH => Glycerol 3-phosphate + NAD; catalyst: Glycerol-3-phosphate dehydrogenase [NAD(+)], cytoplasmic (GPD1)
3. CDP-DG(22:5(7Z,10Z,13Z,16Z,19Z)/16:0) + Glycerol 3-phosphate => PGP(22:5(7Z,10Z,13Z,16Z,19Z)/16:0) + Cytidine monophosphate; catalyst: CDP-diacylglycerol--glycerol-3-phosphate 3-phosphatidyltransferase, mitochondrial (PGS1)
4. Clupanodonoyl-CoA + Glycerol 3-phosphate => Coenzyme A + LysoPA(22:5(7Z,10Z,13Z,16Z,19Z)/0:0); catalyst: Glycerol-3-phosphate acyltransferase (GPAM)

Proteins:
Glycerol-3-phosphate dehydrogenase [NAD(+)], cytoplasmic (GPD1, P21695); 1-Acyl-sn-glycerol-3-phosphate acyltransferase epsilon (AGPAT5, Q9NUQ2); Phosphatidate cytidylyltransferase 2 (CDS2, O95674); CDP-diacylglycerol--glycerol-3-phosphate 3-phosphatidyltransferase, mitochondrial (PGS1, Q32NB8); Phosphatidylglycerophosphatase and protein-tyrosine phosphatase 1 (PTPMT1, Q8WUK0); Cardiolipin synthase (CRLS1, Q9UJA2); Glycerol-3-phosphate acyltransferase

Genes in the diagram:
GPAM

Metabolites:
CDP-DG(18:1(9Z)/22:5(7Z,10Z,13Z,16Z,19Z)); CDP-DG(22:5(7Z,10Z,13Z,16Z,19Z)/16:0); Clupanodonoyl-CoA; Coenzyme A; Cytidine monophosphate; Cytidine triphosphate; Dihydroxyacetone phosphate; Glycerol 3-phosphate; Hydrogen Ion; LysoPA(22:5(7Z,10Z,13Z,16Z,19Z)/0:0); NAD; NADH; PA(22:5(7Z,10Z,13Z,16Z,19Z)/16:0); PG(16:0/16:0); PGP(22:5(7Z,10Z,13Z,16Z,19Z)/16:0); Phosphate; Pyrophosphate; Water

Summary:
Cardiolipin (CL) is an important component of the inner mitochondrial membrane where it constitutes about 20% of the total lipid composition. It is essential for the optimal function of numerous enzymes that are involved in mitochondrial energy metabolism (Wikipedia). Cardiolipin biosynthesis occurs mainly in the mitochondria, but there also exists an alternative synthesis route for CDP-diacylglycerol that takes place in the endoplasmic reticulum. This second route may supplement this pathway. All membrane-localized enzymes are coloured dark green in the image. First, dihydroxyacetone phosphate (or glycerone phosphate) from glycolysis is used by the cytosolic enzyme glycerol-3-phosphate dehydrogenase [NAD(+)] to synthesize sn-glycerol 3-phosphate. Second, the mitochondrial outer membrane enzyme glycerol-3-phosphate acyltransferase esterifies an acyl-group to the sn-1 position of sn-glycerol 3-phosphate to form 1-acyl-sn-glycerol 3-phosphate (lysophosphatidic acid or LPA). Third, the enzyme 1-acyl-sn-glycerol-3-phosphate acyltransferase converts LPA into phosphatidic acid (PA or 1,2-diacyl-sn-glycerol 3-phosphate) by esterifying an acyl-group to the sn-2 position of the glycerol backbone. PA is then transferred to the inner mitochondrial membrane to continue cardiolipin synthesis. Fourth, magnesium-dependent phosphatidate cytidylyltransferase catalyzes the conversion of PA into CDP-diacylglycerol. Fifth, CDP-diacylglycerol--glycerol-3-phosphate 3-phosphatidyltransferase synthesizes phosphatidylglycerophosphate (PGP). Sixth, phosphatidylglycerophosphatase and protein-tyrosine phosphatase dephosphorylates PGP to form phosphatidylglycerol (PG). Last, cardiolipin synthase catalyzes the synthesis of cardiolipin by transferring a phosphatidyl group from a second CDP-diacylglycerol to PG. It requires a divalent metal cation cofactor.

References:
PMID 16678169, PMID 21173190, PMID 22409430, PMID 18238778, PMID 16460752, PMID 24549054, PMID 7772607, PMID 14702039, PMID 17974005